Pathway: Starch and sucrose metabolism - Bacillus sp. V3
KEGG pathway bacv00500
Organism: Bacillus sp. V3 (Prokaryotes > Bacteria > Bacilli > Bacillus)
Derived from the reference map by orthology, which does not show that the pathway is active here.
Only part of this genome's gene assignments is listed here.
Class: Metabolism > Carbohydrate metabolism

Glycogen biosynthesis, glucose-1P => glycogen/starch (module M00854, complete in this genome):
(1) D-Glucose 1-phosphate => UDP-glucose. UTP + D-Glucose 1-phosphate <=> Diphosphate + UDP-glucose (R00289, EC 2.7.7.9). Catalysed by UTP--glucose-1-phosphate uridylyltransferase: galU (I7V34_14650).
(2) UDP-glucose => Amylose. Reaction R00292.
(3) From the substrate of step 1: D-Glucose 1-phosphate => ADP-glucose. ATP + D-Glucose 1-phosphate <=> Diphosphate + ADP-glucose (R00948, EC 2.7.7.27). Catalysed by glucose-1-phosphate adenylyltransferase: I7V34_11985.
(4) ADP-glucose => Amylose. ADP-glucose + Amylose <=> ADP + Amylose (R02421, EC 2.4.1.21). Catalysed by starch synthase: glgA (I7V34_11980).
(5) Amylose <=> Starch (R02110, EC 2.4.1.18). Catalysed by 1,4-alpha-glucan branching enzyme: glgB (I7V34_11995).

Further reactions:
- Starch => D-Glucose 1-phosphate. Starch + Orthophosphate <=> Amylose + D-Glucose 1-phosphate (R02111, EC 2.4.1.1). Catalysed by pullulanase: pulA (I7V34_11670).
- Cellobiose => D-Glucose. Cellobiose + H2O <=> 2 D-Glucose (R00306, EC 3.2.1.21). Catalysed by beta-glucosidase: bglX (I7V34_00140).
- Cellodextrin => Cellobiose + D-Glucose. Cellodextrin + (n-2) H2O <=> (n-2) D-Glucose + Cellobiose (R02887, EC 3.2.1.21). Catalysed by beta-glucosidase: bglX.
- Maltose => D-Glucose. Maltose + H2O <=> 2 D-Glucose (R00028, EC 3.2.1.20). Catalysed by alpha-glucosidase: I7V34_01385.
- Maltose 6'-phosphate => Maltose. Maltose 6'-phosphate + H2O <=> Maltose + Orthophosphate (R10486, EC 3.1.3.90). Catalysed by maltose 6'-phosphate phosphatase: I7V34_19790.
- Dextrin => D-Glucose. Dextrin + H2O <=> D-Glucose + Dextrin (R01791, EC 3.2.1.10). Catalysed by oligo-1,6-glucosidase: I7V34_00120.
- Sucrose => D-Glucose + D-Fructose. Sucrose + H2O <=> D-Fructose + D-Glucose (R00801, EC 3.2.1.10, 3.2.1.20, 3.2.1.26). Catalysed by oligo-1,6-glucosidase: I7V34_00120; alpha-glucosidase: I7V34_01385; beta-fructofuranosidase: I7V34_14560.
- D-Fructose => D-Fructose 6-phosphate. ATP + D-Fructose <=> ADP + D-Fructose 6-phosphate (R00760, EC 2.7.1.4). Catalysed by fructokinase: I7V34_14620.
- Sucrose => Sucrose 6-phosphate. Sucrose + Protein N(pi)-phospho-L-histidine <=> Sucrose 6-phosphate + Protein histidine (R00811, EC 2.7.1.211). Catalysed by sucrose PTS system EIIBCA or EIIBC component: I7V34_14555.
- Sucrose 6-phosphate => D-Fructose + D-Glucose 6-phosphate. Sucrose 6-phosphate + H2O <=> D-Fructose + D-Glucose 6-phosphate (R03921, EC 3.2.1.26). Catalysed by beta-fructofuranosidase: I7V34_14560.
- Isomaltose => D-Glucose. Isomaltose + H2O <=> alpha-D-Glucose + D-Glucose (R01718, EC 3.2.1.10). Catalysed by oligo-1,6-glucosidase: I7V34_00120.
- beta-D-Glucoside => D-Glucose. beta-D-Glucoside + H2O <=> D-Glucose + ROH (R03527, EC 3.2.1.21). Catalysed by beta-glucosidase: bglX.

Modules complete in this genome:
- Glycogen biosynthesis, glucose-1P => glycogen/starch (M00854)
